A KEGG organism pathway
Organism: Streptococcus pyogenes STAB901 (serotype M44) (Prokaryotes > Bacteria > Bacilli > Streptococcus)
Derived from the reference map by orthology, which does not show that the pathway is active here.

Reactions:
  Quinolinate => Nicotinate D-ribonucleotide. Nicotinate D-ribonucleotide + Diphosphate + CO2 <=> Quinolinate + 5-Phospho-alpha-D-ribose 1-diphosphate (R03348, EC 2.4.2.19). Catalysed by nicotinate-nucleotide pyrophosphorylase (carboxylating): STAB901_01125.
  Deamino-NAD+ => NAD+. ATP + Deamino-NAD+ + Ammonia <=> AMP + Diphosphate + NAD+ (R00189, EC 6.3.1.5). Catalysed by NAD+ synthase: nadE (STAB901_06820).
  Nicotinate D-ribonucleotide <=> Nicotinate. Nicotinate D-ribonucleotide + Diphosphate + ADP + Orthophosphate <=> Nicotinate + 5-Phospho-alpha-D-ribose 1-diphosphate + ATP + H2O + H+ (R01724, EC 6.3.4.21). Catalysed by nicotinate phosphoribosyltransferase: STAB901_06825.
  Nicotinate D-ribonucleoside <=> Nicotinate. Nicotinate D-ribonucleoside + Orthophosphate <=> Nicotinate + alpha-D-Ribose 1-phosphate + H+ (R02295, EC 2.4.2.1). Catalysed by purine-nucleoside phosphorylase: STAB901_03755; purine-nucleoside phosphorylase: STAB901_03760.
  NAD+ => Nicotinamide. NAD+ + H2O <=> Nicotinamide + ADP-ribose (R00102, EC 3.2.2.5). Catalysed by NAD+ glycohydrolase: STAB901_00975.
  NAD+ => NADP+. ATP + NAD+ <=> ADP + NADP+ (R00104, EC 2.7.1.23). Catalysed by NAD+ kinase: STAB901_04885.
  Nicotinamide-beta-riboside <=> Nicotinamide. Nicotinamide-beta-riboside + Orthophosphate <=> Nicotinamide + alpha-D-Ribose 1-phosphate (R02294, EC 2.4.2.1). Catalysed by purine-nucleoside phosphorylase: STAB901_03755; purine-nucleoside phosphorylase: STAB901_03760.

The pathway described above: Nicotinate and nicotinamide metabolism - Streptococcus pyogenes STAB901 (serotype M44)
KEGG pathway spyo00760
Class: Metabolism > Metabolism of cofactors and vitamins
